# Metabolic pathways - Neisseria meningitidis MC58 (serogroup B) (part 3 of 5)
KEGG pathway nme01100
Organism: Neisseria meningitidis MC58 (serogroup B) (Prokaryotes > Bacteria > Betaproteobacteria > Neisseria)
Genes are placed on KEGG's reference pathway by orthology. The organism may not use every step.

Lipoic acid biosynthesis, plants and bacteria, octanoyl-ACP => dihydrolipoyl-E2/H (module M00881, complete in this genome):
Step 3: From the substrate of step 1: Octanoyl-[acp] <=> [Glycine cleavage system H]-N6-octanoyl-L-lysine. Octanoyl-[acp] + Glycine cleavage system H <=> [Glycine cleavage system H]-N6-octanoyl-L-lysine + Acyl-carrier protein (R12428, EC 2.3.1.181). Catalysed by lipoyl(octanoyl) transferase: lipB.
Step 4: [Glycine cleavage system H]-N6-octanoyl-L-lysine <=> Dihydrolipoylprotein. [Glycine cleavage system H]-N6-octanoyl-L-lysine + [Fe-S] cluster scaffold protein carrying a [4Fe-4S]2+ cluster + 2 S-Adenosyl-L-methionine + 2 Reduced [2Fe-2S] ferredoxin + 8 H+ <=> Dihydrolipoylprotein + [Fe-S] cluster scaffold protein + 2 Hydrogen sulfide + 4 Fe2+ + 2 L-Methionine + 2 5'-Deoxyadenosine + 2 Oxidized [2Fe-2S] ferredoxin (R12424, EC 2.8.1.8). Catalysed by lipoyl synthase: lipA.

UDP-MurNAc biosynthesis, anhMurNAc => UDP-MurNAc (module M00996, complete in this genome):
Step 1: 1,6-Anhydro-N-acetyl-beta-muramate <=> N-Acetylmuramic acid 6-phosphate. ATP + 1,6-Anhydro-N-acetyl-beta-muramate + H2O <=> ADP + N-Acetylmuramic acid 6-phosphate (R12755, EC 2.7.1.170). Catalysed by anhydro-N-acetylmuramic acid kinase: NMB0377.
Step 2: N-Acetylmuramic acid 6-phosphate <=> N-Acetylmuramate. N-Acetylmuramic acid 6-phosphate + H2O <=> N-Acetylmuramate + Orthophosphate (R11785, EC 3.1.3.105). Catalysed by N-acetyl-D-muramate 6-phosphate phosphatase: pgp (NMB0620).
Step 3: N-Acetylmuramate <=> N-Acetylmuramic acid alpha-1-phosphate. N-Acetylmuramate + ATP <=> N-Acetylmuramic acid alpha-1-phosphate + ADP (R11024, EC 2.7.1.221). Catalysed by N-acetylmuramate 1-kinase: NMB0279.
Step 4: N-Acetylmuramic acid alpha-1-phosphate <=> UDP-N-acetylmuramate. N-Acetylmuramic acid alpha-1-phosphate + UTP <=> UDP-N-acetylmuramate + Diphosphate (R11025, EC 2.7.7.99). Catalysed by N-acetyl-alpha-D-muramate 1-phosphate uridylyltransferase: NMB1841.

Phenylalanine biosynthesis, chorismate => phenylpyruvate => phenylalanine (module M00024, complete in this genome):
Step 1: Chorismate <=> Prephenate (R01715, EC 5.4.99.5). Catalysed by chorismate mutase / prephenate dehydratase: pheA (NMB0446).
Step 2: Prephenate <=> Phenylpyruvate. Prephenate <=> Phenylpyruvate + H2O + CO2 (R01373, EC 4.2.1.51). Catalysed by chorismate mutase / prephenate dehydratase: pheA.
Step 3: Phenylpyruvate <=> L-Phenylalanine. L-Phenylalanine + 2-Oxoglutarate <=> Phenylpyruvate + L-Glutamate (R00694, EC 2.6.1.1, 2.6.1.57, 2.6.1.9). Catalysed by aspartate aminotransferase: aspC (NMB0540); histidinol-phosphate aminotransferase: hisC; aromatic-amino-acid transaminase: tyrB (NMB1678).

Tyrosine biosynthesis, chorismate => HPP => tyrosine (module M00025, complete in this genome):
Step 1: Chorismate <=> Prephenate. Reaction R01715 (pheA), as in step 1 of module M00024.
Step 2: Prephenate <=> 3-(4-Hydroxyphenyl)pyruvate. Prephenate + NAD+ <=> 3-(4-Hydroxyphenyl)pyruvate + CO2 + NADH + H+ (R01728, EC 1.3.1.12). Catalysed by prephenate dehydrogenase: NMB0440.
Step 3: 3-(4-Hydroxyphenyl)pyruvate <=> L-Tyrosine. L-Tyrosine + 2-Oxoglutarate <=> 3-(4-Hydroxyphenyl)pyruvate + L-Glutamate (R00734, EC 2.6.1.1, 2.6.1.57, 2.6.1.9). Catalysed by aspartate aminotransferase: aspC; histidinol-phosphate aminotransferase: hisC; aromatic-amino-acid transaminase: tyrB.

Proline biosynthesis, glutamate => proline (module M00015, complete in this genome):
Step 1: L-Glutamate <=> L-Glutamyl 5-phosphate. ATP + L-Glutamate <=> ADP + L-Glutamyl 5-phosphate (R00239, EC 2.7.2.11). Catalysed by glutamate 5-kinase: proB (NMB1069).
Step 2: L-Glutamyl 5-phosphate <=> L-Glutamate 5-semialdehyde. L-Glutamate 5-semialdehyde + Orthophosphate + NADP+ <=> L-Glutamyl 5-phosphate + NADPH + H+ (R03313, EC 1.2.1.41). Catalysed by glutamate-5-semialdehyde dehydrogenase: proA (NMB1068).
Step 3: L-Glutamate 5-semialdehyde <=> (S)-1-Pyrroline-5-carboxylate. L-Glutamate 5-semialdehyde <=> (S)-1-Pyrroline-5-carboxylate + H2O (R03314). Non-enzymatic.
Step 4: (S)-1-Pyrroline-5-carboxylate <=> L-Proline. L-Proline + NADP+ <=> (S)-1-Pyrroline-5-carboxylate + NADPH + H+ (R01251, EC 1.5.1.2). Catalysed by pyrroline-5-carboxylate reductase: proC (NMB0055).

UDP-Glc biosynthesis, Glc => UDP-Glc (module M00549, complete in this genome):
Step 1: alpha-D-Glucose <=> alpha-D-Glucose 6-phosphate. ATP + alpha-D-Glucose <=> ADP + alpha-D-Glucose 6-phosphate (R01786, EC 2.7.1.2). Catalysed by glucokinase: glk (NMB1390).
Step 2: alpha-D-Glucose 6-phosphate <=> D-Glucose 1-phosphate. D-Glucose 1-phosphate <=> alpha-D-Glucose 6-phosphate (R00959, EC 5.4.2.2). Catalysed by phosphomannomutase / phosphoglucomutase: pgm (NMB0790).
Step 3: D-Glucose 1-phosphate <=> UDP-glucose. UTP + D-Glucose 1-phosphate <=> Diphosphate + UDP-glucose (R00289, EC 2.7.7.9). Catalysed by UTP--glucose-1-phosphate uridylyltransferase: galU (NMB0638).

Phosphatidylethanolamine (PE) biosynthesis, PA => PS => PE (module M00093, complete in this genome):
Step 1: Phosphatidate <=> CDP-diacylglycerol. CTP + Phosphatidate <=> Diphosphate + CDP-diacylglycerol (R01799, EC 2.7.7.41). Catalysed by phosphatidate cytidylyltransferase: cdsA (NMB0185).
Step 2: CDP-diacylglycerol <=> Phosphatidylserine. CDP-diacylglycerol + L-Serine <=> CMP + Phosphatidylserine (R01800, EC 2.7.8.8). Catalysed by CDP-diacylglycerol---serine O-phosphatidyltransferase: pssA (NMB1318).
Step 3: Phosphatidylserine <=> Phosphatidylethanolamine. Phosphatidylserine <=> Phosphatidylethanolamine + CO2 (R02055, EC 4.1.1.65). Catalysed by phosphatidylserine decarboxylase: NMB0963.

Arginine biosynthesis, ornithine => arginine (module M00844, complete in this genome):
Step 1: Carbamoyl phosphate + L-Ornithine <=> L-Citrulline. Carbamoyl phosphate + L-Ornithine <=> Orthophosphate + L-Citrulline (R01398, EC 2.1.3.3). Catalysed by ornithine carbamoyltransferase: argF (NMB1573).
Step 2: L-Citrulline + L-Aspartate <=> N-(L-Arginino)succinate. ATP + L-Citrulline + L-Aspartate <=> AMP + Diphosphate + N-(L-Arginino)succinate (R01954, EC 6.3.4.5). Catalysed by argininosuccinate synthase: argG (NMB2129).
Step 3: N-(L-Arginino)succinate <=> L-Arginine + Fumarate. N-(L-Arginino)succinate <=> Fumarate + L-Arginine (R01086, EC 4.3.2.1). Catalysed by argininosuccinate lyase: argH (NMB0637).

CMP-Neu5Ac biosynthesis, bacteria, UDP-GlcNAc => CMP-Neu5Ac (module M00922, complete in this genome):
Step 1: UDP-N-acetyl-alpha-D-glucosamine <=> N-Acetyl-D-mannosamine. UDP-N-acetyl-alpha-D-glucosamine + H2O <=> N-Acetyl-D-mannosamine + UDP (R00414, EC 3.2.1.183). Catalysed by UDP-N-acetylglucosamine 2-epimerase (hydrolysing): synX (NMB0070).
Step 2: N-Acetyl-D-mannosamine <=> N-Acetylneuraminate. N-Acetylneuraminate + Orthophosphate <=> N-Acetyl-D-mannosamine + Phosphoenolpyruvate + H2O (R01804, EC 2.5.1.56). Catalysed by N-acetylneuraminate synthase: siaC (NMB0068).
Step 3: N-Acetylneuraminate <=> CMP-N-acetylneuraminate. CTP + N-Acetylneuraminate <=> Diphosphate + CMP-N-acetylneuraminate (R01117, EC 2.7.7.43). Catalysed by N-acylneuraminate cytidylyltransferase: siaB (NMB0069).

Cysteine biosynthesis, serine => cysteine (module M00021, complete in this genome):
Step 1: L-Serine <=> O-Acetyl-L-serine. L-Serine + Acetyl-CoA <=> O-Acetyl-L-serine + CoA (R00586, EC 2.3.1.30). Catalysed by serine O-acetyltransferase: cysE (NMB0560).
Step 2: O-Acetyl-L-serine + Hydrogen sulfide <=> L-Cysteine. O-Acetyl-L-serine + Hydrogen sulfide <=> L-Cysteine + Acetate (R00897, EC 2.5.1.47). Catalysed by cysteine synthase: cysK (NMB0763).

Glutathione biosynthesis, glutamate => glutathione (module M00118, complete in this genome):
Step 1: L-Glutamate <=> gamma-L-Glutamyl-L-cysteine. ATP + L-Glutamate + L-Cysteine <=> ADP + Orthophosphate + gamma-L-Glutamyl-L-cysteine (R00894, EC 6.3.2.2). Catalysed by glutamate---cysteine ligase: gshA (NMB1037).
Step 2: gamma-L-Glutamyl-L-cysteine <=> Glutathione. ATP + gamma-L-Glutamyl-L-cysteine + Glycine <=> ADP + Orthophosphate + Glutathione (R00497, EC 6.3.2.3). Catalysed by glutathione synthase: gshB (NMB1559).

Phosphate acetyltransferase-acetate kinase pathway, acetyl-CoA => acetate (module M00579, complete in this genome):
Step 1: Acetyl-CoA <=> Acetyl phosphate. Acetyl-CoA + Orthophosphate <=> CoA + Acetyl phosphate (R00230, EC 2.3.1.8). Catalysed by phosphate acetyltransferase: NMB0631.
Step 2: Acetyl phosphate <=> Acetate. ATP + Acetate <=> ADP + Acetyl phosphate (R00315, EC 2.7.2.1). Catalysed by acetate kinase: ackA-1 (NMB0435), ackA-2 (NMB1518).

Proline degradation, proline => glutamate (module M00970, complete in this genome):
Step 1: L-Proline <=> (S)-1-Pyrroline-5-carboxylate. L-Proline + Quinone <=> (S)-1-Pyrroline-5-carboxylate + Hydroquinone (R01253, EC 1.5.5.2). Catalysed by RHH-type transcriptional regulator, proline utilization regulon repressor / proline dehydrogenase / delta 1-pyrroline-5-carboxylate dehydrogenase: putA (NMB0401).
Step 2: (S)-1-Pyrroline-5-carboxylate <=> L-Glutamate 5-semialdehyde. L-Glutamate 5-semialdehyde <=> (S)-1-Pyrroline-5-carboxylate + H2O (R03314). Non-enzymatic.
Step 3: L-Glutamate 5-semialdehyde <=> L-Glutamate. L-Glutamate 5-semialdehyde + NADP+ + H2O <=> L-Glutamate + NADPH + H+ (R13148, EC 1.2.1.88). Catalysed by RHH-type transcriptional regulator, proline utilization regulon repressor / proline dehydrogenase / delta 1-pyrroline-5-carboxylate dehydrogenase: putA.

Reductive pentose phosphate cycle (Calvin cycle) (module M00165, partly present):
Step 1: CO2 + D-Ribulose 1,5-bisphosphate <=> 3-Phospho-D-glycerate. Reaction R00024. No gene is listed for this step.
Step 2: 3-Phospho-D-glycerate <=> 3-Phospho-D-glyceroyl phosphate. Reaction R01512 (pgk), as in step 3 of module M00002.
Step 3: 3-Phospho-D-glyceroyl phosphate <=> D-Glyceraldehyde 3-phosphate. Reaction R01061 (gapA-1, gapA-2), as in step 2 of module M00002.
Step 4: D-Glyceraldehyde 3-phosphate <=> Glycerone phosphate. Reaction R01015 (tpiA), as in step 1 of module M00002.
Step 5: D-Glyceraldehyde 3-phosphate + Glycerone phosphate <=> D-Fructose 1,6-bisphosphate. D-Fructose 1,6-bisphosphate <=> Glycerone phosphate + D-Glyceraldehyde 3-phosphate (R01068, EC 4.1.2.13). Catalysed by fructose-bisphosphate aldolase, class II: cbbA (NMB1869).
Step 6: D-Fructose 1,6-bisphosphate <=> D-Fructose 6-phosphate. D-Fructose 1,6-bisphosphate + H2O <=> D-Fructose 6-phosphate + Orthophosphate (R00762, EC 3.1.3.11). Catalysed by fructose-1,6-bisphosphatase I: fbp (NMB1060).
Step 7: D-Fructose 6-phosphate + D-Glyceraldehyde 3-phosphate <=> D-Erythrose 4-phosphate + D-Xylulose 5-phosphate. Reaction R01067 (tktA), as in step 8 of module M00004.
Step 8: D-Erythrose 4-phosphate + Glycerone phosphate <=> Sedoheptulose 1,7-bisphosphate. Sedoheptulose 1,7-bisphosphate <=> Glycerone phosphate + D-Erythrose 4-phosphate (R01829, EC 4.1.2.13). Catalysed by fructose-bisphosphate aldolase, class II: cbbA.
Step 9: From the product of step 7: D-Erythrose 4-phosphate + D-Fructose 6-phosphate <=> Sedoheptulose 7-phosphate + D-Glyceraldehyde 3-phosphate. Reaction R08575 (tal), as in step 7 of module M00004.
Step 10: From the product of step 8: Sedoheptulose 1,7-bisphosphate <=> Sedoheptulose 7-phosphate. Reaction R01845. No gene is listed for this step.
Step 11: Sedoheptulose 7-phosphate + D-Glyceraldehyde 3-phosphate <=> D-Ribose 5-phosphate + D-Xylulose 5-phosphate. Reaction R01641 (tktA), as in step 6 of module M00004.
Step 12: D-Ribose 5-phosphate <=> D-Ribulose 5-phosphate. Reaction R01056 (rpiA), as in step 5 of module M00004.
Step 13: From the product of step 11: D-Xylulose 5-phosphate <=> D-Ribulose 5-phosphate. Reaction R01529 (rpe), as in step 4 of module M00004.
Step 14: D-Ribulose 5-phosphate <=> D-Ribulose 1,5-bisphosphate. Reaction R01523. No gene is listed for this step.

KDO2-lipid A biosynthesis, Raetz pathway, LpxL-LpxM type (module M00060, partly present):
Step 1: UDP-N-acetyl-alpha-D-glucosamine <=> UDP-3-O-(3-hydroxytetradecanoyl)-N-acetylglucosamine. (3R)-3-Hydroxytetradecanoyl-[acyl-carrier protein] + UDP-N-acetyl-alpha-D-glucosamine <=> Acyl-carrier protein + UDP-3-O-(3-hydroxytetradecanoyl)-N-acetylglucosamine (R04567, EC 2.3.1.129). Catalysed by UDP-N-acetylglucosamine acyltransferase: lpxA (NMB0178).
Step 2: UDP-3-O-(3-hydroxytetradecanoyl)-N-acetylglucosamine <=> UDP-3-O-(3-hydroxytetradecanoyl)-D-glucosamine. UDP-3-O-(3-hydroxytetradecanoyl)-N-acetylglucosamine + H2O <=> UDP-3-O-(3-hydroxytetradecanoyl)-D-glucosamine + Acetate (R04587, EC 3.5.1.108). Catalysed by UDP-3-O-[3-hydroxymyristoyl] N-acetylglucosamine deacetylase: envA (NMB0017).
Step 3: UDP-3-O-(3-hydroxytetradecanoyl)-D-glucosamine <=> UDP-2,3-bis(3-hydroxytetradecanoyl)glucosamine. UDP-3-O-(3-hydroxytetradecanoyl)-D-glucosamine + (3R)-3-Hydroxytetradecanoyl-[acyl-carrier protein] <=> UDP-2,3-bis(3-hydroxytetradecanoyl)glucosamine + Acyl-carrier protein (R04550, EC 2.3.1.191). Catalysed by UDP-3-O-[3-hydroxymyristoyl] glucosamine N-acyltransferase: lpxD (NMB0180).
Step 4: UDP-2,3-bis(3-hydroxytetradecanoyl)glucosamine <=> Lipid X. UDP-2,3-bis(3-hydroxytetradecanoyl)glucosamine + H2O <=> UMP + Lipid X (R04549, EC 3.6.1.54). Catalysed by UDP-2,3-diacylglucosamine hydrolase: NMB0544.
Step 5: UDP-2,3-bis(3-hydroxytetradecanoyl)glucosamine + Lipid X <=> Lipid A disaccharide. UDP-2,3-bis(3-hydroxytetradecanoyl)glucosamine + Lipid X <=> UDP + Lipid A disaccharide (R04606, EC 2.4.1.182). Catalysed by lipid-A-disaccharide synthase: lpxB (NMB0199).
Step 6: Lipid A disaccharide <=> 2,3,2'3'-Tetrakis(3-hydroxytetradecanoyl)-D-glucosaminyl-1,6-beta-D-glucosamine 1,4'-bisphosphate. ATP + Lipid A disaccharide <=> ADP + 2,3,2'3'-Tetrakis(3-hydroxytetradecanoyl)-D-glucosaminyl-1,6-beta-D-glucosamine 1,4'-bisphosphate (R04657, EC 2.7.1.130). Catalysed by tetraacyldisaccharide 4'-kinase: lpxK (NMB0672).
Step 7: 2,3,2'3'-Tetrakis(3-hydroxytetradecanoyl)-D-glucosaminyl-1,6-beta-D-glucosamine 1,4'-bisphosphate <=> 3-Deoxy-D-manno-octulosonyl-lipid IV(A). 2,3,2'3'-Tetrakis(3-hydroxytetradecanoyl)-D-glucosaminyl-1,6-beta-D-glucosamine 1,4'-bisphosphate + CMP-3-deoxy-D-manno-octulosonate <=> 3-Deoxy-D-manno-octulosonyl-lipid IV(A) + CMP (R04658, EC 2.4.99.12). Catalysed by 3-deoxy-D-manno-octulosonic-acid transferase: kdtA (NMB0014).
Step 8: 3-Deoxy-D-manno-octulosonyl-lipid IV(A) <=> KDO2-lipid IVA. 3-Deoxy-D-manno-octulosonyl-lipid IV(A) + CMP-3-deoxy-D-manno-octulosonate <=> KDO2-lipid IVA + CMP (R05074, EC 2.4.99.13). Catalysed by 3-deoxy-D-manno-octulosonic-acid transferase: kdtA.
Step 9: KDO2-lipid IVA <=> Lauroyl-KDO2-lipid IV(A). Dodecanoyl-[acyl-carrier protein] + KDO2-lipid IVA <=> Lauroyl-KDO2-lipid IV(A) + Acyl-carrier protein (R05146, EC 2.3.1.241). Catalysed by Kdo2-lipid IVA lauroyltransferase/acyltransferase: NMB1418, NMB1801.
Step 10: Lauroyl-KDO2-lipid IV(A) <=> KDO2-lipid A. Reaction R05075. No gene is listed for this step.

Riboflavin biosynthesis, plants and bacteria, GTP => riboflavin/FMN/FAD (module M00125, partly present):
Step 1: GTP <=> 2,5-Diamino-6-(5-phospho-D-ribosylamino)pyrimidin-4(3H)-one. GTP + 4 H2O <=> Formate + 2,5-Diamino-6-(5-phospho-D-ribosylamino)pyrimidin-4(3H)-one + 2 Orthophosphate (R00425, EC 3.5.4.25). Catalysed by GTP cyclohydrolase II: ribA (NMB1254); 3,4-dihydroxy 2-butanone 4-phosphate synthase / GTP cyclohydrolase II: ribA_B (NMB1256).
Step 2: 2,5-Diamino-6-(5-phospho-D-ribosylamino)pyrimidin-4(3H)-one <=> 5-Amino-6-(5'-phosphoribosylamino)uracil. 2,5-Diamino-6-(5-phospho-D-ribosylamino)pyrimidin-4(3H)-one + H2O <=> 5-Amino-6-(5'-phosphoribosylamino)uracil + Ammonia (R03459, EC 3.5.4.26). Catalysed by diaminohydroxyphosphoribosylaminopyrimidine deaminase / 5-amino-6-(5-phosphoribosylamino)uracil reductase: ribD (NMB1817).
Step 3: 5-Amino-6-(5'-phosphoribosylamino)uracil <=> 5-Amino-6-(5'-phospho-D-ribitylamino)uracil. 5-Amino-6-(5'-phospho-D-ribitylamino)uracil + NADP+ <=> 5-Amino-6-(5'-phosphoribosylamino)uracil + NADPH + H+ (R03458, EC 1.1.1.193). Catalysed by diaminohydroxyphosphoribosylaminopyrimidine deaminase / 5-amino-6-(5-phosphoribosylamino)uracil reductase: ribD.
Step 4: 5-Amino-6-(5'-phospho-D-ribitylamino)uracil <=> 5-Amino-6-(1-D-ribitylamino)uracil. Reaction R07280. No gene is listed for this step.
Step 5: New starting compound: D-Ribulose 5-phosphate <=> L-3,4-Dihydroxybutan-2-one 4-phosphate. D-Ribulose 5-phosphate <=> L-3,4-Dihydroxybutan-2-one 4-phosphate + Formate (R07281, EC 4.1.99.12). Catalysed by 3,4-dihydroxy 2-butanone 4-phosphate synthase / GTP cyclohydrolase II: ribA_B.
Step 6: 5-Amino-6-(1-D-ribitylamino)uracil + L-3,4-Dihydroxybutan-2-one 4-phosphate <=> 6,7-Dimethyl-8-(D-ribityl)lumazine. 5-Amino-6-(1-D-ribitylamino)uracil + L-3,4-Dihydroxybutan-2-one 4-phosphate <=> 6,7-Dimethyl-8-(D-ribityl)lumazine + 2 H2O + Orthophosphate (R04457, EC 2.5.1.78). Catalysed by 6,7-dimethyl-8-ribityllumazine synthase: ribH (NMB0684).
Step 7: 6,7-Dimethyl-8-(D-ribityl)lumazine <=> Riboflavin. 2 6,7-Dimethyl-8-(D-ribityl)lumazine <=> Riboflavin + 5-Amino-6-(1-D-ribitylamino)uracil (R00066, EC 2.5.1.9). Catalysed by riboflavin synthase: ribE (NMB1247).
Step 8: Riboflavin <=> FMN. ATP + Riboflavin <=> ADP + FMN (R00549, EC 2.7.1.26). Catalysed by riboflavin kinase / FMN adenylyltransferase: ribF (NMB1834).
Step 9: FMN <=> FAD. ATP + FMN <=> Diphosphate + FAD (R00161, EC 2.7.7.2). Catalysed by riboflavin kinase / FMN adenylyltransferase: ribF.

Methionine biosynthesis, aspartate => homoserine => methionine (module M00017, partly present):
Step 1: L-Aspartate <=> 4-Phospho-L-aspartate. Reaction R00480 (lysC), as in step 1 of module M00016.
Step 2: 4-Phospho-L-aspartate <=> L-Aspartate 4-semialdehyde. Reaction R02291 (asd), as in step 2 of module M00016.
Step 3: L-Aspartate 4-semialdehyde <=> L-Homoserine. Reaction R01773 (metM), as in step 3 of module M00018. Alternatively: Reaction R01775 (metM), as in step 3 of module M00018.
Step 4: L-Homoserine <=> O-Succinyl-L-homoserine. Succinyl-CoA + L-Homoserine <=> CoA + O-Succinyl-L-homoserine (R01777, EC 2.3.1.46). Catalysed by homoserine O-acetyltransferase/O-succinyltransferase: NMB0940.
Step 5: O-Succinyl-L-homoserine <=> L-Cystathionine. O-Succinyl-L-homoserine + L-Cysteine <=> L-Cystathionine + Succinate (R03260, EC 2.5.1.48). Catalysed by cystathionine gamma-synthase: metB (NMB0802).
Step 6: From the product of step 3: L-Homoserine <=> O-Phospho-L-homoserine. Reaction R01771 (thrB), as in step 4 of module M00018.
Step 7: O-Phospho-L-homoserine <=> L-Cystathionine. Reaction R13363. No gene is listed for this step.
Step 8: L-Cystathionine <=> L-Homocysteine. Reaction R01286. No gene is listed for this step.
Step 9: L-Homocysteine <=> L-Methionine. 5-Methyltetrahydropteroyltri-L-glutamate + L-Homocysteine <=> Tetrahydropteroyltri-L-glutamate + L-Methionine (R04405, EC 2.1.1.14). Catalysed by 5-methyltetrahydropteroyltriglutamate--homocysteine methyltransferase: metH (NMB0944).

C5 isoprenoid biosynthesis, non-mevalonate pathway (module M00096, partly present):
Step 1: D-Glyceraldehyde 3-phosphate + Pyruvate <=> 1-Deoxy-D-xylulose 5-phosphate. Pyruvate + D-Glyceraldehyde 3-phosphate <=> 1-Deoxy-D-xylulose 5-phosphate + CO2 (R05636, EC 2.2.1.7). Catalysed by 1-deoxy-D-xylulose-5-phosphate synthase: dxs (NMB1867).
Step 2: 1-Deoxy-D-xylulose 5-phosphate <=> 2-C-Methyl-D-erythritol 4-phosphate. 2-C-Methyl-D-erythritol 4-phosphate + NADP+ <=> 1-Deoxy-D-xylulose 5-phosphate + NADPH + H+ (R05688, EC 1.1.1.267). Catalysed by 1-deoxy-D-xylulose-5-phosphate reductoisomerase: dxr (NMB0184).
Step 3: 2-C-Methyl-D-erythritol 4-phosphate <=> 4-(Cytidine 5'-diphospho)-2-C-methyl-D-erythritol. 2-C-Methyl-D-erythritol 4-phosphate + CTP <=> 4-(Cytidine 5'-diphospho)-2-C-methyl-D-erythritol + Diphosphate (R05633, EC 2.7.7.60). Catalysed by 2-C-methyl-D-erythritol 4-phosphate cytidylyltransferase: NMB1513.
Step 4: 4-(Cytidine 5'-diphospho)-2-C-methyl-D-erythritol <=> 2-Phospho-4-(cytidine 5'-diphospho)-2-C-methyl-D-erythritol. 4-(Cytidine 5'-diphospho)-2-C-methyl-D-erythritol + ATP <=> 2-Phospho-4-(cytidine 5'-diphospho)-2-C-methyl-D-erythritol + ADP (R05634, EC 2.7.1.148). Catalysed by 4-diphosphocytidyl-2-C-methyl-D-erythritol kinase: NMB0874.
Step 5: 2-Phospho-4-(cytidine 5'-diphospho)-2-C-methyl-D-erythritol <=> 2-C-Methyl-D-erythritol 2,4-cyclodiphosphate. 2-Phospho-4-(cytidine 5'-diphospho)-2-C-methyl-D-erythritol <=> 2-C-Methyl-D-erythritol 2,4-cyclodiphosphate + CMP (R05637, EC 4.6.1.12). Catalysed by 2-C-methyl-D-erythritol 2,4-cyclodiphosphate synthase: NMB1512.
Step 6: 2-C-Methyl-D-erythritol 2,4-cyclodiphosphate <=> 1-Hydroxy-2-methyl-2-butenyl 4-diphosphate. 2-C-Methyl-D-erythritol 2,4-cyclodiphosphate + 2 Reduced ferredoxin <=> 1-Hydroxy-2-methyl-2-butenyl 4-diphosphate + H2O + 2 Oxidized ferredoxin (R08689, EC 1.17.7.1). Catalysed by (E)-4-hydroxy-3-methylbut-2-enyl-diphosphate synthase: gcpE (NMB1310). Alternatively: 1-Hydroxy-2-methyl-2-butenyl 4-diphosphate + H2O + Oxidized flavodoxin <=> 2-C-Methyl-D-erythritol 2,4-cyclodiphosphate + Reduced flavodoxin (R10859, EC 1.17.7.3). Catalysed by (E)-4-hydroxy-3-methylbut-2-enyl-diphosphate synthase: gcpE.
Step 7: 1-Hydroxy-2-methyl-2-butenyl 4-diphosphate <=> Isopentenyl diphosphate. 1-Hydroxy-2-methyl-2-butenyl 4-diphosphate + 2 Reduced ferredoxin + 2 H+ <=> Isopentenyl diphosphate + 2 Oxidized ferredoxin + H2O (R05884, EC 1.17.7.4). Catalysed by 4-hydroxy-3-methylbut-2-en-1-yl diphosphate reductase: lytB (NMB1831).
Step 8: Isopentenyl diphosphate <=> Dimethylallyl diphosphate. Reaction R01123. No gene is listed for this step.

Reductive citrate cycle (Arnon-Buchanan cycle) (module M00173, partly present):
Step 1: Acetyl-CoA <=> Pyruvate. Reaction R01196 or R10866. No gene is listed for this step.
Step 2: Pyruvate <=> Phosphoenolpyruvate. ATP + Pyruvate + H2O <=> AMP + Phosphoenolpyruvate + Orthophosphate (R00199, EC 2.7.9.2). Catalysed by pyruvate, water dikinase: ppsA (NMB0618).
Step 3: Phosphoenolpyruvate <=> Oxaloacetate. Orthophosphate + Oxaloacetate <=> H2O + Phosphoenolpyruvate + CO2 (R00345, EC 4.1.1.31). Catalysed by phosphoenolpyruvate carboxylase: ppc (NMB2061).
Step 4: Oxaloacetate <=> (S)-Malate. Reaction R00342. No gene is listed for this step.
Step 5: (S)-Malate <=> Fumarate. Reaction R01082 (fumB, fumC), as in step 9 of module M00009.
Step 6: Fumarate <=> Succinate. Reaction R02164 (sdhA, sdhB, sdhC, sdhD), as in step 8 of module M00009.
Step 7: Succinate <=> Succinyl-CoA. Reaction R00405 (sucD, sucC), as in step 7 of module M00009.
Step 8: Succinyl-CoA <=> 2-Oxoglutarate. Reaction R01197. No gene is listed for this step.
Step 9: 2-Oxoglutarate <=> Isocitrate. Reaction R00267 (icd), as in step 3 of module M00009.
Step 10: Isocitrate <=> cis-Aconitate. Reaction R01900 (acnB), as in step 2 of module M00009.
Step 11: cis-Aconitate <=> Citrate. Reaction R01325 (acnB), as in step 2 of module M00009.
Step 12: Citrate <=> (3S)-Citryl-CoA. Reaction R01322. No gene is listed for this step.
Step 13: (3S)-Citryl-CoA <=> Oxaloacetate + Acetyl-CoA. Reaction R00354. No gene is listed for this step.

Ubiquinone biosynthesis, prokaryotes, chorismate (+ polyprenyl-PP) => ubiquinol (module M00117, partly present):
Step 1: Chorismate <=> 4-Hydroxybenzoate. 4-Hydroxybenzoate + Pyruvate <=> Chorismate (R01302, EC 4.1.3.40). Catalysed by chorismate lyase: NMB0734.
Step 2: 4-Hydroxybenzoate + all-trans-Polyprenyl diphosphate <=> 4-Hydroxy-3-polyprenylbenzoate. all-trans-Polyprenyl diphosphate + 4-Hydroxybenzoate <=> 4-Hydroxy-3-polyprenylbenzoate + Diphosphate (R05000, EC 2.5.1.39). Catalysed by 4-hydroxybenzoate polyprenyltransferase: ubiA (NMB0735).
Step 3: 4-Hydroxy-3-polyprenylbenzoate <=> 2-Polyprenylphenol. 2-Polyprenylphenol + CO2 <=> 4-Hydroxy-3-polyprenylbenzoate (R04985, EC 4.1.1.98). Catalysed by 4-hydroxy-3-polyprenylbenzoate decarboxylase: NMB1694; flavin prenyltransferase: ubiX (NMB1945).
Step 4: 2-Polyprenylphenol <=> 2-Polyprenyl-6-hydroxyphenol. Reaction R08768. No gene is listed for this step.
Step 5: 2-Polyprenyl-6-hydroxyphenol <=> 2-Polyprenyl-6-methoxyphenol. 2-Polyprenyl-6-hydroxyphenol + S-Adenosyl-L-methionine <=> 2-Polyprenyl-6-methoxyphenol + S-Adenosyl-L-homocysteine (R08769, EC 2.1.1.222). Catalysed by 2-polyprenyl-6-hydroxyphenyl methylase / 3-demethylubiquinone-9 3-methyltransferase: ubiG (NMB2030).
Step 6: 2-Polyprenyl-6-methoxyphenol <=> 2-Methoxy-6-all-trans-polyprenyl-1,4-benzoquinol. Reaction R12658. No gene is listed for this step.
Step 7: 2-Methoxy-6-all-trans-polyprenyl-1,4-benzoquinol <=> 5-Methoxy-2-methyl-3-(all-trans-polyprenyl)benzene-1,4-diol. S-Adenosyl-L-methionine + 2-Methoxy-6-all-trans-polyprenyl-1,4-benzoquinol <=> S-Adenosyl-L-homocysteine + 5-Methoxy-2-methyl-3-(all-trans-polyprenyl)benzene-1,4-diol (R09737, EC 2.1.1.201). Catalysed by demethylmenaquinone methyltransferase / 2-methoxy-6-polyprenyl-1,4-benzoquinol methylase: ubiE (NMB0743).
Step 8: 5-Methoxy-2-methyl-3-(all-trans-polyprenyl)benzene-1,4-diol <=> 3-Demethylubiquinol. Reaction R12067. No gene is listed for this step.
Step 9: 3-Demethylubiquinol <=> Ubiquinol. S-Adenosyl-L-methionine + 3-Demethylubiquinol <=> S-Adenosyl-L-homocysteine + Ubiquinol (R12657, EC 2.1.1.64). Catalysed by 2-polyprenyl-6-hydroxyphenyl methylase / 3-demethylubiquinone-9 3-methyltransferase: ubiG.

Thiamine biosynthesis, prokaryotes, AIR (+ DXP/glycine) => TMP/TPP (module M00895, partly present):
Step 1: Sulfur-carrier protein <=> Adenylyl-[sulfur-carrier protein]. Reaction R07459. No gene is listed for this step.
Step 2: Adenylyl-[sulfur-carrier protein] <=> Thiocarboxy-[sulfur-carrier protein]. Reaction R07461. No gene is listed for this step.
Step 3: New starting compound: Glycine <=> Iminoglycine. Glycine + Oxygen <=> Iminoglycine + Hydrogen peroxide (R07463, EC 1.4.3.19). Catalysed by glycine oxidase: thiO (NMB2068).
Step 4: 1-Deoxy-D-xylulose 5-phosphate + Iminoglycine + Thiocarboxy-[sulfur-carrier protein] <=> 2-[(2R,5Z)-2-Carboxy-4-methylthiazol-5(2H)-ylidene]ethyl phosphate. 1-Deoxy-D-xylulose 5-phosphate + Iminoglycine + Thiocarboxy-[sulfur-carrier protein] <=> 2-[(2R,5Z)-2-Carboxy-4-methylthiazol-5(2H)-ylidene]ethyl phosphate + Sulfur-carrier protein + 2 H2O (R10247, EC 2.8.1.10). Catalysed by thiazole synthase: thiG (NMB2071).
Step 5: 2-[(2R,5Z)-2-Carboxy-4-methylthiazol-5(2H)-ylidene]ethyl phosphate <=> 2-(2-Carboxy-4-methylthiazol-5-yl)ethyl phosphate. Reaction R09977. No gene is listed for this step.
Step 6: New starting compound: Aminoimidazole ribotide <=> 4-Amino-2-methyl-5-(phosphooxymethyl)pyrimidine. Aminoimidazole ribotide + S-Adenosyl-L-methionine <=> 4-Amino-2-methyl-5-(phosphooxymethyl)pyrimidine + 5'-Deoxyadenosine + L-Methionine + Formate + CO (R03472, EC 4.1.99.17). Catalysed by phosphomethylpyrimidine synthase: thiC (NMB2040).
Step 7: 4-Amino-2-methyl-5-(phosphooxymethyl)pyrimidine <=> 4-Amino-5-hydroxymethyl-2-methylpyrimidine diphosphate. ATP + 4-Amino-2-methyl-5-(phosphooxymethyl)pyrimidine <=> ADP + 4-Amino-5-hydroxymethyl-2-methylpyrimidine diphosphate (R04509, EC 2.7.4.7). Catalysed by hydroxymethylpyrimidine/phosphomethylpyrimidine kinase: thiD (NMB1616).
Step 8: 4-Amino-5-hydroxymethyl-2-methylpyrimidine diphosphate + 2-(2-Carboxy-4-methylthiazol-5-yl)ethyl phosphate <=> Thiamin monophosphate. 4-Amino-5-hydroxymethyl-2-methylpyrimidine diphosphate + 2-(2-Carboxy-4-methylthiazol-5-yl)ethyl phosphate <=> Thiamin monophosphate + Diphosphate + CO2 (R10712, EC 2.5.1.3). Catalysed by thiamine-phosphate pyrophosphorylase: thiE (NMB2069).
Step 9: Thiamin monophosphate <=> Thiamin diphosphate. ATP + Thiamin monophosphate <=> ADP + Thiamin diphosphate (R00617, EC 2.7.4.16). Catalysed by thiamine-monophosphate kinase: thiL (NMB0385).

Pyridoxal phosphate biosynthesis, erythrose-4P => pyridoxal-P (module M00124, partly present):
Step 1: D-Erythrose 4-phosphate <=> 4-Phospho-D-erythronate. Reaction R01825. No gene is listed for this step.
Step 2: 4-Phospho-D-erythronate <=> 2-Oxo-3-hydroxy-4-phosphobutanoate. Reaction R04210. No gene is listed for this step.
Step 3: 2-Oxo-3-hydroxy-4-phosphobutanoate <=> O-Phospho-4-hydroxy-L-threonine. O-Phospho-4-hydroxy-L-threonine + 2-Oxoglutarate <=> 2-Oxo-3-hydroxy-4-phosphobutanoate + L-Glutamate (R05085, EC 2.6.1.52). Catalysed by phosphoserine aminotransferase: serC (NMB1640).
Step 4: O-Phospho-4-hydroxy-L-threonine <=> 2-Amino-3-oxo-4-phosphonooxybutyrate. O-Phospho-4-hydroxy-L-threonine + NAD+ <=> 2-Amino-3-oxo-4-phosphonooxybutyrate + NADH + H+ (R05681, EC 1.1.1.262). Catalysed by 4-hydroxythreonine-4-phosphate dehydrogenase: pdxA (NMB0195).
Step 5: 2-Amino-3-oxo-4-phosphonooxybutyrate <=> 3-Amino-2-oxopropyl phosphate. 2-Amino-3-oxo-4-phosphonooxybutyrate <=> 3-Amino-2-oxopropyl phosphate + CO2 (R07406, EC 1.1.1.262). Catalysed by 4-hydroxythreonine-4-phosphate dehydrogenase: pdxA.
Step 6: 3-Amino-2-oxopropyl phosphate <=> Pyridoxine phosphate. 3-Amino-2-oxopropyl phosphate + 1-Deoxy-D-xylulose 5-phosphate <=> Pyridoxine phosphate + Orthophosphate + 2 H2O (R05838, EC 2.6.99.2). Catalysed by pyridoxine 5-phosphate synthase: pdxJ (NMB0448).
Step 7: Pyridoxine phosphate <=> Pyridoxal phosphate. Pyridoxine phosphate + Oxygen <=> Hydrogen peroxide + Pyridoxal phosphate (R00278, EC 1.4.3.5). Catalysed by pyridoxamine 5'-phosphate oxidase: pdxH (NMB1360).

Pantothenate biosynthesis, valine/L-aspartate => pantothenate (module M00119, partly present):
Step 1: L-Valine <=> 3-Methyl-2-oxobutanoic acid. Reaction R01214 (NMB0337), as in step 5 of module M00019.
Step 2: 3-Methyl-2-oxobutanoic acid <=> 2-Dehydropantoate. 5,10-Methylenetetrahydrofolate + 3-Methyl-2-oxobutanoic acid + H2O <=> Tetrahydrofolate + 2-Dehydropantoate (R01226, EC 2.1.2.11). Catalysed by 3-methyl-2-oxobutanoate hydroxymethyltransferase: panB (NMB0870).
Step 3: 2-Dehydropantoate <=> (R)-Pantoate. Reaction R02472. No gene is listed for this step.
Step 4: New starting compound: L-Aspartate <=> beta-Alanine. L-Aspartate <=> beta-Alanine + CO2 (R00489, EC 4.1.1.11). Catalysed by aspartate 1-decarboxylase: panD (NMB1282).
Step 5: (R)-Pantoate + beta-Alanine <=> Pantothenate. ATP + (R)-Pantoate + beta-Alanine <=> AMP + Diphosphate + Pantothenate (R02473, EC 6.3.2.1). Catalysed by pantoate--beta-alanine ligase: panC (NMB0871).

Adenine ribonucleotide degradation, AMP => Urate (module M00958, partly present):
Step 1: AMP <=> IMP. Reaction R00181. No gene is listed for this step.
Step 2: IMP <=> Inosine. IMP + H2O <=> Inosine + Orthophosphate (R01126, EC 3.1.3.5). Catalysed by 5'-nucleotidase: NMB2015; 5'/3'-nucleotidase: surE (NMB1484).
Step 3: From the substrate of step 1: AMP <=> Adenosine. AMP + H2O <=> Adenosine + Orthophosphate (R00183, EC 3.1.3.5). Catalysed by 5'-nucleotidase: NMB2015; 5'/3'-nucleotidase: surE.
Step 4: Adenosine <=> Inosine. Adenosine + H2O <=> Inosine + Ammonia (R01560, EC 3.5.4.4). Catalysed by purine-nucleoside/S-methyl-5'-thioadenosine phosphorylase / adenosine deaminase: NMB0706.
Step 5: Inosine <=> Hypoxanthine. Inosine + Orthophosphate <=> Hypoxanthine + alpha-D-Ribose 1-phosphate (R01863, EC 2.4.2.1). Catalysed by purine-nucleoside/S-methyl-5'-thioadenosine phosphorylase / adenosine deaminase: NMB0706.
Step 6: Hypoxanthine <=> Xanthine. Reaction R01768 or R01769. No gene is listed for this step.
Step 7: Xanthine <=> Urate. Reaction R02103 or R02107. No gene is listed for this step.

Polyamine biosynthesis, arginine => agmatine => putrescine => spermidine (module M00133, partly present):
Step 1: L-Arginine <=> Agmatine. L-Arginine <=> Agmatine + CO2 (R00566, EC 4.1.1.19). Catalysed by arginine decarboxylase: speA (NMB0468).
Step 2: Agmatine <=> Putrescine. Agmatine + H2O <=> Putrescine + Urea (R01157, EC 3.5.3.11). Catalysed by agmatinase: speE (NMB0469).
Step 3: New starting compound: S-Adenosyl-L-methionine <=> S-Adenosylmethioninamine. Reaction R00178. No gene is listed for this step.
Step 4: S-Adenosylmethioninamine + Putrescine <=> Spermidine. S-Adenosylmethioninamine + Putrescine <=> 5'-Methylthioadenosine + Spermidine (R01920, EC 2.5.1.16). Catalysed by spermidine synthase: NMB0869.

Assimilatory sulfate reduction, sulfate => H2S (module M00176, partly present):
Step 1: Sulfate <=> Adenylyl sulfate. ATP + Sulfate <=> Diphosphate + Adenylyl sulfate (R00529, EC 2.7.7.4). Catalysed by sulfate adenylyltransferase subunit 1: cysN-1 (NMB1153), cysN-2 (NMB1191); sulfate adenylyltransferase subunit 2: cysD-1 (NMB1154), cysD-2 (NMB1192).
Step 2: Adenylyl sulfate <=> 3'-Phosphoadenylyl sulfate. Reaction R00509. No gene is listed for this step.
Step 3: 3'-Phosphoadenylyl sulfate <=> Sulfite. Thioredoxin + 3'-Phosphoadenylyl sulfate <=> Thioredoxin disulfide + Sulfite + Adenosine 3',5'-bisphosphate (R02021, EC 1.8.4.8). Catalysed by phosphoadenosine phosphosulfate reductase: cysH-1 (NMB1155), cysH-2 (NMB1193).
Step 4: Sulfite <=> Hydrogen sulfide. Hydrogen sulfide + 3 NADP+ + 3 H2O <=> Sulfite + 3 NADPH + 3 H+ (R00858, EC 1.8.1.2). Catalysed by sulfite reductase (NADPH) flavoprotein alpha-component: cysJ-1 (NMB1152), cysJ-2 (NMB1190); sulfite reductase (NADPH) hemoprotein beta-component: cysI-1 (NMB1151), cysI-2 (NMB1189).

Isoleucine biosynthesis, pyruvate => 2-oxobutanoate (module M00535, partly present):
Step 1: Pyruvate <=> (R)-2-Methylmalate. Reaction R07399. No gene is listed for this step.
